1358410.3 (emmamglass/PATHGENN): Glycine, serine and threonine metabolism
Organism: Campylobacter coli 15-537360
17 reactions and 20 genes.
The model file names no subsystems; reactions are grouped by the subsystem or pathway that their identifiers have in BiGG, VMH, KEGG or MetaCyc, so a group may be only a fragment of its pathway.
Gene identifiers with a prefix, such as ccc:G157_07710, appear to be sequence matches in KEGG and can belong to other species.

1. Homoserine Dehydrogenase (rxn27933_c), EC 1.1.1.3
   L-Homoserine + NAD ⇌ L-Aspartate4-semialdehyde + NADH + H+  (cytosol)
   Genes: ccc:G157_07710

2. Homoserine Dehydrogenase (rxn27932_c), EC 1.1.1.3
   NADP + L-Homoserine ⇌ NADPH + H+ + L-Aspartate4-semialdehyde  (cytosol)
   Genes: ccc:G157_07710

3. Aspartate-Semialdehyde Dehydrogenase (rxn33374_c), EC 1.2.1.11
   4-Phospho-L-aspartate + NADPH + H+ ⇌ NADP + Phosphate + L-Aspartate4-semialdehyde  (cytosol)
   Genes: kci:CKCE_0405 or ccq:N149_0958

4. Phosphoglycerate Dehydrogenase (rxn31801_c), EC 1.1.1.95
   NAD + 3-Phosphoglycerate ⇌ 3-Phosphonooxypyruvate + NADH + H+  (cytosol)
   Genes: ccq:N149_0866 or lst:LSS_19383

5. 3Php Transaminase (rxn20630_c), EC 2.6.1.52
   phosphoserine + 2-Oxoglutarate ⇌ L-Glutamate + 3-Phosphonooxypyruvate  (cytosol)
   Genes: ccq:N149_0325

6. D-Glycerate Dehydrogenase (rxn27943_c), EC 1.1.1.26, 1.1.1.29, 1.1.1.81
   Glycerate + NAD ⇌ Hydroxypyruvate + NADH + H+  (cytosol)
   Genes: ccc:G157_06775

7. ATP:L-homoserine O-phosphotransferase (rxn38153_c), EC 2.7.1.39
   ATP + L-Homoserine → O-Phospho-L-homoserine + ADP + H+  (cytosol)
   Genes: ccc:G157_08015

8. O-Phospho-L-homoserine phospho-lyase (adding water) (rxn31088_c), EC 4.2.3.1, 4.2.99.2
   H2O + O-Phospho-L-homoserine → Phosphate + L-Threonine  (cytosol)
   Genes: ccq:N149_0754

9. L-serine dehydratase (rxn30143_c), EC 4.3.1.19
   L-Threonine → NH3 + 2-Oxobutyrate  (cytosol)
   Genes: cha:CHAB381_1373 or ccq:N149_0768

10. Aspartate Kinase (rxn27724_c), EC 2.7.2.4
   ATP + L-Aspartate ⇌ ADP + 4-Phospho-L-aspartate  (cytosol)
   Genes: ccc:G157_02460

11. L-O-Phosphoserine phosphohydrolase (rxn30983_c), EC 3.1.3.3
   H2O + phosphoserine → Phosphate + L-Serine  (cytosol)
   Genes: ccc:G157_07290

12. L-Serine Ammonia-Lyase (rxn32961_c), EC 4.2.1.13, 4.3.1.17, 4.3.1.19
   L-Serine → NH3 + Pyruvate  (cytosol)
   Genes: ccc:G157_00685 or cha:CHAB381_1373 or ccq:N149_0768

13. 5,10-Methylenetetrahydrofolate:glycine hydroxymethyltransferase (rxn38130_c), EC 2.1.2.1
   L-Serine + Tetrahydrofolate ⇌ 5-10-Methylenetetrahydrofolate + H2O + Glycine  (cytosol)
   Genes: ccq:N149_0399

14. Tryptophan Synthase (rxn33994_c), EC 4.2.1.20
   L-Serine + Indoleglycerol phosphate ⇌ H2O + L-Tryptophan + Glyceraldehyde3-phosphate  (cytosol)
   Genes: ccq:N149_0347 or ccq:N149_0346

15. Cdp-Diacylglycerol:L-Serine 3-Phosphatidyltransferase (rxn06044_c), EC 2.7.8.8
   L-Serine + CDP-diacylglycerol ⇌ CMP + H+ + ps_BS  (cytosol)
   Genes: ccc:G157_03355

16. Creatine amidinohydrolase (rxn01142_c), EC 3.5.3.3
   Creatine + H2O → Urea + Sarcosine  (cytosol)
   Genes: tpro:Ga0080559_TMP2015

17. SARCOX-RXN (rxn31075_c), EC 1.5.3.1
   Sarcosine + H2O + O2 → H2O2 + Glycine + Formaldehyde  (cytosol)
   Genes: aswu:HUW51_15665